Vitamin B12 metabolism in Blautia gnavus ERR2221233
Subsystem of AGORA2 Blautia gnavus ERR2221233, a genome-scale metabolic model of Blautia gnavus ERR2221233, version 2.01. It holds 27 reactions and 15 genes.

1. Cobinamide adenyltransferase (CBIAT), EC 2.5.1.17
   ATP + Cobinamide + H+ ⇌ Adenosyl cobinamide + triphosphate(5-)  (cytosol)
   Genes: ERR2221233.contigs.RAST.CDS.2643

2. Adenosyl cobinamide kinase (ADOCBIK), EC 2.7.1.156
   Adenosyl cobinamide + ATP → Adenosyl cobinamide phosphate + ADP + H+  (cytosol)
   Genes: ERR2221233.contigs.RAST.CDS.2668 or ERR2221233.contigs.RAST.CDS.2669

3. Adenosyl cobinamide phosphate guanyltransferase (ACBIPGT), EC 2.7.1.156
   Adenosyl cobinamide phosphate + GTP + H+ → Adenosine-GDP-cobinamide + Diphosphate  (cytosol)
   Genes: ERR2221233.contigs.RAST.CDS.2669 or ERR2221233.contigs.RAST.CDS.2668

4. Adenosylcobalamin 5-phosphate synthase (ADOCBLS), EC 3.1.3.73
   Adenosine-GDP-cobinamide + N1-(alpha-D-ribosyl)-5,6-dimethylbenzimidazole → Adenosylcobalamin + GMP + H+  (cytosol)
   Genes: ERR2221233.contigs.RAST.CDS.2657

5. Adenosyl cobinamide kinase (GTP) (ADOCBIK2), EC 2.7.1.156
   Adenosyl cobinamide + GTP → Adenosyl cobinamide phosphate + GDP + H+  (cytosol)
   Genes: ERR2221233.contigs.RAST.CDS.2668 or ERR2221233.contigs.RAST.CDS.2669

6. NADH cobIIalamin oxidoreductase (CBL2D), EC 1.16.1.4
   2 Cob(I)alamin + H+ + NAD+ ⇌ 2 Cob(II)alamin + NADH  (cytosol)
   Genes: ERR2221233.contigs.RAST.CDS.950

7. precorrin-8X methylmutase (CPC8MM), EC 5.4.1.2
   cobalt-precorrin 8 ⇌ Cobyrinate  (cytosol)
   Genes: ERR2221233.contigs.RAST.CDS.2670

8. Oxygen Independent coproporphyrinogen-III oxidase (CPPPGO2), EC 1.3.99.22
   2 S-Adenosyl-L-methionine + Coproporphyrinogen III → 2 CO2 + 2 5-Deoxyadenosine + 2 L-methionine + Protoporphyrinogen IX  (cytosol)

9. protoporphyrinogen oxidase (anaerobic) (PPPGO3), EC 1.3.3.4
   3 Fumarate + Protoporphyrinogen IX → Protoporphyrin + 3 Succinate  (cytosol)

10. cob(I)yrinic acid a,c-diamide adenosyltransferase (CYRDAAT), EC 2.5.1.17
   ATP + Cob(I)yrinate a,c diamide + H+ → Adenosyl cobyrinate diamide + triphosphate(5-)  (cytosol)
   Genes: ERR2221233.contigs.RAST.CDS.2643

11. adenosylcobyric acid synthase (glutamine-hydrolysing) (ADCYRS), EC 6.3.5.10
   Adenosyl cobyrinate diamide + 4 ATP + 4 L-glutamine + 4 H2O → adenosyl-cobyric acid + 4 ADP + 4 L-glutamate + 4 H+ + 4 phosphate  (cytosol)
   Genes: ERR2221233.contigs.RAST.CDS.2661

12. adenosylcobinamide-phosphate synthase (ADCPS1), EC 6.3.1.10
   adenosyl-cobyric acid + 1-Aminopropan-2-ol + ATP → Adenosyl cobinamide + ADP + H+ + phosphate  (cytosol)
   Genes: ERR2221233.contigs.RAST.CDS.2659

13. adenosylcobinamide-phosphate synthase (ADCPS2), EC 6.3.1.10
   adenosyl-cobyric acid + D-1-Aminopropan-2-ol O-phosphate + ATP → Adenosyl cobinamide phosphate + ADP + H+ + phosphate  (cytosol)
   Genes: ERR2221233.contigs.RAST.CDS.2659

14. precorrin-3B C17-methyltransferase (PC17M), EC 2.1.1.131
   S-Adenosyl-L-methionine + Precorrin 3B → S-Adenosyl-L-homocysteine + 3 H+ + Precorrin 4  (cytosol)
   Genes: ERR2221233.contigs.RAST.CDS.2653

15. S adenosyl L methionine precorrin 1 C methyltransferase (P1CM)
   S-Adenosyl-L-methionine + Precorrin 1 ⇌ S-Adenosyl-L-homocysteine + dihydrosirohydrochlorin  (cytosol)
   Genes: ERR2221233.contigs.RAST.CDS.2663

16. S adenosyl L methionine uroporphyrinogen III C methyltransferase (UPP3MT3)
   S-Adenosyl-L-methionine + Uroporphyrinogen III ⇌ S-Adenosyl-L-homocysteine + H+ + Precorrin 1  (cytosol)
   Genes: ERR2221233.contigs.RAST.CDS.2663

17. precorrin-2 C20-methyltransferase (PC20M), EC 2.1.1.130
   S-Adenosyl-L-methionine + dihydrosirohydrochlorin → S-Adenosyl-L-homocysteine + H+ + Precorrin 3 A  (cytosol)
   Genes: ERR2221233.contigs.RAST.CDS.2651

18. sirohydrochlorin dehydrogenase (NAD) (SHCHD2), EC 1.3.1.76, 2.1.1.107
   dihydrosirohydrochlorin + NAD+ → H+ + NADH + sirohydrochlorin  (cytosol)

19. sirohydrochlorin cobaltochelatase, irreversible (SHCHCC2), EC 4.99.1.3
   Co2+ + sirohydrochlorin → cobalt-precorrin 2 + H+  (cytosol)
   Genes: ERR2221233.contigs.RAST.CDS.2649

20. precorrin-2 C20-methyltransferase (CPC2MT), EC 2.1.1.130
   S-Adenosyl-L-methionine + cobalt-precorrin 2 → S-Adenosyl-L-homocysteine + cobalt-precorrin 3 + H+  (cytosol)
   Genes: ERR2221233.contigs.RAST.CDS.2651

21. precorrin-3B C17-methyltransferase (CPC3MT), EC 2.1.1.131
   S-Adenosyl-L-methionine + cobalt-precorrin 3 → S-Adenosyl-L-homocysteine + cobalt-precorrin 4  (cytosol)
   Genes: ERR2221233.contigs.RAST.CDS.2653

22. precorrin-4 C11-methyltransferase (CPC4MT), EC 2.1.1.133
   S-Adenosyl-L-methionine + cobalt-precorrin 4 → S-Adenosyl-L-homocysteine + cobalt-precorrin 5 + H+  (cytosol)
   Genes: ERR2221233.contigs.RAST.CDS.2652

23. sirohydrochlorin ferrochelatase (SHCHF), EC 2.1.1.107, 1.3.1.76, 4.99.1.4
   Fe2+ + sirohydrochlorin → 3 H+ + Siroheme  (cytosol)
   Genes: ERR2221233.contigs.RAST.CDS.2649

24. precorrin-4 C11-methyltransferase (PC11M), EC 2.1.1.133
   S-Adenosyl-L-methionine + Precorrin 4 → S-Adenosyl-L-homocysteine + H+ + Precorrin 5  (cytosol)
   Genes: ERR2221233.contigs.RAST.CDS.2652

25. precorrin-8X methylmutase (PC8XM), EC 5.4.1.2
   H+ + Precorrin 8 → Hydrogenobyrinate  (cytosol)
   Genes: ERR2221233.contigs.RAST.CDS.2670

26. alpha-ribazole 5-phosphate phosphatase (RZ5PP), EC 3.1.3.-
   N1-(5-Phospho-alpha-D-ribosyl)-5,6-dimethylbenzimidazole + H2O → phosphate + N1-(alpha-D-ribosyl)-5,6-dimethylbenzimidazole  (cytosol)
   Genes: ERR2221233.contigs.RAST.CDS.2658

27. threonine-phosphate decarboxylase (THRPD), EC 4.1.1.81
   H+ + L-Threonine O-3-phosphate → D-1-Aminopropan-2-ol O-phosphate + CO2  (cytosol)
   Genes: ERR2221233.contigs.RAST.CDS.2660